One subsystem of Lactobacillus acetotolerans strain UBA5470 (Tjmoutinho/Lactobacillus), a genome-scale metabolic model of Lactobacillus acetotolerans: 3 reactions and 2 genes.
The model file names no subsystems; reactions are grouped by the subsystem or pathway that their identifiers have in BiGG, VMH, KEGG or MetaCyc, so a group may be only a fragment of its pathway.

1. Glycolate:NADP+ oxidoreductase, EC 1.1.1.26, 1.1.1.79
   NADP + Glycolate <-> NADPH + Glyoxalate + H+  (cytosol)
   Genes: 1600_._26_._peg_._104 and 1600_._26_._peg_._104

2. Glycolate:NAD+ oxidoreductase, EC 1.1.1.26, 1.1.1.29, 1.1.99.14
   NAD + Glycolate <-> NADH + Glyoxalate + H+  (cytosol)
   Genes: (1600_._26_._peg_._104 and 1600_._26_._peg_._104) or 1600_._26_._peg_._104

3. hydroxypyruvate carboxy-lyase (glycolaldehyde-forming), EC 4.1.1.40
   H+ + Hydroxypyruvate <-> CO2 + Glycolaldehyde  (cytosol)
   Genes: 1600_._26_._peg_._1319

Subsystem: Glyoxylate and dicarboxylate metabolism